Fatty acid biosynthesis in Thermococcus gammatolerans (strain DSM 15229 / JCM 11827 / EJ3)
Subsystem of Path2Models BMID000000141795, a genome-scale metabolic model of Thermococcus gammatolerans (strain DSM 15229 / JCM 11827 / EJ3). It holds 8 reactions and 2 genes.
The model assigns no subsystems; reactions are grouped by the KEGG pathway of their KEGG reaction, so a group may be only a fragment of its pathway. Arrows are two-way because the pipeline did not curate directions.

- H(+) + 3-Oxostearoyl-[acp] + NADPH ⇌ 3-Hydroxyoctadecanoyl-[acp] + NADP(+) in the intracellular. R07763 (EC 1.1.1.100), encoded by TGAM_RS05180 or TGAM_RS06175.
- H(+) + 3-oxopalmitoyl-[acyl-carrier protein] + NADPH ⇌ (3R)-3-Hydroxypalmitoyl-[acyl-carrier protein] + NADP(+) in the intracellular. (3R)-3-Hydroxypalmitoyl-[acyl-carrier-protein]:NADP+ oxidoreductase (EC 1.1.1.100, 2.3.1.85, 2.3.1.86), encoded by TGAM_RS05180 or TGAM_RS06175.
- H(+) + 3-Oxotetradecanoyl-[acp] + NADPH ⇌ (3R)-3-Hydroxytetradecanoyl-[acyl-carrier protein] + NADP(+) in the intracellular. (3R)-3-Hydroxytetradecanoyl-[acyl-carrier-protein]:NADP+ oxidoreductase (EC 1.1.1.100, 2.3.1.85, 2.3.1.86), encoded by TGAM_RS05180 or TGAM_RS06175.
- H(+) + 3-Oxododecanoyl-[acp] + NADPH ⇌ (R)-3-Hydroxydodecanoyl-[acp] + NADP(+) in the intracellular. (3R)-3-Hydroxydodecanoyl-[acyl-carrier-protein]:NADP+ oxidoreductase (EC 1.1.1.100, 2.3.1.85, 2.3.1.86), encoded by TGAM_RS05180 or TGAM_RS06175.
- H(+) + 3-Oxodecanoyl-[acp] + NADPH ⇌ (3R)-3-Hydroxydecanoyl-[acyl-carrier protein] + NADP(+) in the intracellular. (3R)-3-Hydroxydecanoyl-[acyl-carrier-protein]:NADP+ oxidoreductase (EC 1.1.1.100, 2.3.1.85, 2.3.1.86), encoded by TGAM_RS05180 or TGAM_RS06175.
- H(+) + 3-Oxooctanoyl-[acp] + NADPH ⇌ (3R)-3-Hydroxyoctanoyl-[acyl-carrier protein] + NADP(+) in the intracellular. (3R)-3-Hydroxyoctanoyl-[acyl-carrier-protein]:NADP+ oxidoreductase (EC 1.1.1.100, 2.3.1.85, 2.3.1.86), encoded by TGAM_RS05180 or TGAM_RS06175.
- H(+) + 3-Oxohexanoyl-[acp] + NADPH ⇌ (R)-3-Hydroxyhexanoyl-[acp] + NADP(+) in the intracellular. (3R)-3-Hydroxyhexanoyl-[acyl-carrier-protein]:NADP+ oxidoreductase (EC 1.1.1.100, 2.3.1.85, 2.3.1.86), encoded by TGAM_RS05180 or TGAM_RS06175.
- H(+) + acetoacetyl-[acyl-carrier protein] + NADPH ⇌ NADP(+) + (3R)-3-Hydroxybutanoyl-[acyl-carrier protein] in the intracellular. (3R)-3-Hydroxybutanoyl-[acyl-carrier protein]:NADP+ oxidoreductase (EC 1.1.1.100, 2.3.1.85, 2.3.1.86), encoded by TGAM_RS05180 or TGAM_RS06175.

Genes: TGAM_RS05180, TGAM_RS06175